tRNA charging in an organism or community that the file does not name
Subsystem of 180_genome (pavan-kumar-s/community_modelling), a genome-scale metabolic model of an organism or community that the file does not name. It holds 20 reactions and 23 genes.

- ATP + L-Tyrosine + tRNA(Tyr) <=> PPi + H+ + AMP + L-Tyrosyl-tRNA(Tyr) in the cytosol. L-Tyrosine:tRNA(Tyr) ligase (AMP-forming) (EC 6.1.1.1), encoded by NODE_1_148371_147169.
- ATP + L-Alanine + tRNA(Ala) <=> PPi + H+ + AMP + L-Alanyl-tRNA in the cytosol. L-Alanine:tRNA(Ala) ligase (AMP-forming) (EC 6.1.1.7), encoded by NODE_1_2112330_2114966.
- ATP + L-Arginine + tRNA(Arg) <=> PPi + H+ + AMP + L-Arginyl-tRNA in the cytosol. L-Arginine:tRNA(Arg) ligase (AMP-forming) (EC 6.1.1.19), encoded by NODE_1_2218476_2216785.
- ATP + L-Asparagine + tRNA(Asn) <=> PPi + H+ + AMP + Asn-tRNA(Asn) in the cytosol. L-Asparagine:tRNA(Asn) ligase (AMP-forming) (EC 6.1.1.22), encoded by NODE_1_374534_375922.
- ATP + L-Cysteine + tRNA(Cys) <=> PPi + H+ + AMP + L-Cysteinyl-tRNA(Cys) in the cytosol. L-Cysteine:tRNA(Cys) ligase (AMP-forming) (EC 6.1.1.16), encoded by NODE_1_1853737_1852331.
- ATP + L-Glutamine + tRNA(Gln) <=> PPi + H+ + AMP + Gln-tRNA(Gln) in the cytosol. L-Glutamine:tRNA(Gln) ligase (AMP-forming) (EC 6.1.1.18), encoded by NODE_1_837270_838892.
- ATP + Glycine + tRNA(Gly) => PPi + H+ + AMP + Glycyl-tRNA(Gly) in the cytosol. Glycine:tRNA(Gly) ligase (AMP-forming) (EC 6.1.1.14), encoded by NODE_2_213641_212259.
- ATP + L-Histidine + tRNA(His) <=> PPi + H+ + AMP + L-Histidyl-tRNA(His) in the cytosol. L-Histidine:tRNA(His) ligase (AMP-forming) (EC 6.1.1.21), encoded by NODE_1_1032865_1031615.
- ATP + L-Isoleucine + tRNA(Ile) => PPi + H+ + AMP + L-Isoleucyl-tRNA(Ile) in the cytosol. L-Isoleucine:tRNA(Ile) ligase (AMP-forming) (EC 6.1.1.5), encoded by NODE_1_111810_114821 or NODE_1_760808_758178.
- ATP + L-Leucine + tRNA(Leu) <=> PPi + H+ + AMP + L-Leucyl-tRNA in the cytosol. L-Leucine:tRNA(Leu) ligase (AMP-forming) (EC 6.1.1.4), encoded by NODE_1_719478_717073 and NODE_1_760808_758178.
- ATP + L-Methionine + tRNA(Met) <=> PPi + H+ + AMP + L-Methionyl-tRNA in the cytosol. L-Methionine:tRNAMet ligase (AMP-forming) (EC 6.1.1.10), encoded by NODE_1_2091727_2089766.
- ATP + L-Phenylalanine + tRNA(Phe) <=> PPi + H+ + AMP + L-Phenylalanyl-tRNA(Phe) in the cytosol. L-Phenylalanine:tRNA(Ala) ligase (AMP-forming) (EC 6.1.1.20), encoded by NODE_1_419470_420486 and NODE_1_420525_422915.
- ATP + L-Proline + tRNA(Pro) <=> PPi + 2 H+ + AMP + L-Prolyl-tRNA(Pro) in the cytosol. L-Proline:tRNA(Pro) ligase (AMP-forming) (EC 6.1.1.15), encoded by NODE_1_560987_562420.
- ATP + L-Serine + tRNA(Ser) <=> PPi + 2 H+ + AMP + L-Seryl-tRNA(Ser) in the cytosol. L-Serine:tRNA(Ser) ligase (AMP-forming) (EC 6.1.1.11), encoded by NODE_1_2212907_2211642.
- ATP + L-Threonine + tRNA(Thr) <=> PPi + 2 H+ + AMP + L-Threonyl-tRNA(Thr) in the cytosol. L-Threonine:tRNA(Thr) ligase (AMP-forming) (EC 6.1.1.3), encoded by NODE_2_178267_176396.
- ATP + L-Tryptophan + tRNA(Trp) => PPi + H+ + AMP + L-Tryptophanyl-tRNA(Trp) in the cytosol. L-Tryptophan -tRNA(Trp) ligase (AMP-forming) (EC 6.1.1.2), encoded by NODE_1_736839_735865.
- ATP + L-Valine + tRNA(Val) <=> PPi + H+ + AMP + L-Valyl-tRNA(Val) in the cytosol. L-Valine:tRNAVal ligase (AMP-forming) (EC 6.1.1.9), encoded by NODE_1_760808_758178 or NODE_1_111810_114821.
- ATP + L-Aspartate + tRNA(Asp) <=> PPi + H+ + AMP + L-Aspartyl-tRNA(Asp) in the cytosol. L-Aspartate:tRNA(Asp) ligase (AMP-forming) (EC 6.1.1.23), encoded by NODE_1_1020828_1019032 or NODE_1_910860_909595.
- ATP + L-Glutamate + tRNA-Glu => PPi + H+ + AMP + L-Glutamyl-tRNA-Glu in the cytosol. L-Glutamate:tRNA(Glu) ligase (AMP-forming) (EC 6.1.1.24), encoded by NODE_1_555899_552141 or NODE_1_1831411_1829975.
- ATP + L-Lysine + tRNA(Lys) <=> PPi + H+ + AMP + L-Lysine-tRNA (Lys) in the cytosol. Lysyl-tRNA synthetase (EC 6.1.1.6), encoded by NODE_1_1408039_1406600.